Cardiolipin Biosynthesis CL(i-15:0/i-15:0/17:0/i-21:0) (PW450820)

Organism: Homo sapiens
Category: Metabolic

Description
Cardiolipin (CL) is an important component of the inner mitochondrial membrane where it constitutes about 20% of the total lipid composition. It is essential for the optimal function of numerous enzymes that are involved in mitochondrial energy metabolism (Wikipedia). Cardiolipin biosynthesis occurs mainly in the mitochondria, but there also exists an alternative synthesis route for CDP-diacylglycerol that takes place in the endoplasmic reticulum. This second route may supplement this pathway. All membrane-localized enzymes are coloured dark green in the image. First, dihydroxyacetone phosphate (or glycerone phosphate) from glycolysis is used by the cytosolic enzyme glycerol-3-phosphate dehydrogenase [NAD(+)] to synthesize sn-glycerol 3-phosphate. Second, the mitochondrial outer membrane enzyme glycerol-3-phosphate acyltransferase esterifies an acyl-group to the sn-1 position of sn-glycerol 3-phosphate to form 1-acyl-sn-glycerol 3-phosphate (lysophosphatidic acid or LPA). Third, the enzyme 1-acyl-sn-glycerol-3-phosphate acyltransferase converts LPA into phosphatidic acid (PA or 1,2-diacyl-sn-glycerol 3-phosphate) by esterifying an acyl-group to the sn-2 position of the glycerol backbone. PA is then transferred to the inner mitochondrial membrane to continue cardiolipin synthesis. Fourth, magnesium-dependent phosphatidate cytidylyltransferase catalyzes the conversion of PA into CDP-diacylglycerol. Fifth, CDP-diacylglycerol--glycerol-3-phosphate 3-phosphatidyltransferase synthesizes phosphatidylglycerophosphate (PGP). Sixth, phosphatidylglycerophosphatase and protein-tyrosine phosphatase dephosphorylates PGP to form phosphatidylglycerol (PG). Last, cardiolipin synthase catalyzes the synthesis of cardiolipin by transferring a phosphatidyl group from a second CDP-diacylglycerol to PG. It requires a divalent metal cation cofactor.

Reactions among these elements
1. Dihydroxyacetone phosphate + NADH => Glycerol 3-phosphate + NAD; catalyst: Glycerol-3-phosphate dehydrogenase [NAD(+)], cytoplasmic (GPD1)
2. Isopentadecanoyl-CoA + Glycerol 3-phosphate => Coenzyme A + LysoPA(i-15:0/0:0); catalyst: Glycerol-3-phosphate acyltransferase

Proteins
Glycerol-3-phosphate dehydrogenase [NAD(+)], cytoplasmic (GPD1, P21695); 1-Acyl-sn-glycerol-3-phosphate acyltransferase epsilon (AGPAT5, Q9NUQ2); Phosphatidate cytidylyltransferase 2 (CDS2, O95674); CDP-diacylglycerol--glycerol-3-phosphate 3-phosphatidyltransferase, mitochondrial (PGS1, Q32NB8); Phosphatidylglycerophosphatase and protein-tyrosine phosphatase 1 (PTPMT1, Q8WUK0); Cardiolipin synthase (CRLS1, Q9UJA2); Glycerol-3-phosphate acyltransferase

Genes in the diagram
GPAM

Metabolites
CDP-DG(i-15:0/i-15:0); Coenzyme A; Cytidine monophosphate; Cytidine triphosphate; Dihydroxyacetone phosphate; Glycerol 3-phosphate; Hydrogen Ion; Isopentadecanoyl-CoA; LysoPA(i-15:0/0:0); NAD; NADH; PA(i-15:0/i-15:0); PG(16:0/16:0); Phosphate; Pyrophosphate; Water

References
PMID 16678169, PMID 21173190, PMID 22409430, PMID 16460752